Generated by homology with MetaCyc database (JunGeng/Microbiota-D3): anaerobic energy metabolism (invertebrates, cytosol)
Organism: an organism or community that the file does not name
4 reactions and 3 genes.

1. alanine racemase, EC 5.1.1.1
   L-alanine ⇌ D-alanine  (system)
   Genes: WP_005353437.1
   Rhea 20252; KEGG R00401

2. Phosphoenolpyruvate carboxykinase;phosphoenolpyruvate carboxykinase;phosphoenolpyruvate carboxykinase (GTP), EC 4.1.1.32
   GTP + oxaloacetate ⇌ CO2 + GDP + phosphoenolpyruvate  (system)
   Genes: WP_005357622.1
   Rhea 10391; KEGG R00431

3. phosphoenolpyruvate carboxykinase (ITP);Phosphoenolpyruvate carboxykinase, EC 4.1.1.32
   ITP + oxaloacetate ⇌ CO2 + IDP + phosphoenolpyruvate  (system)
   Genes: WP_005357622.1
   Evidence: PMID 15231795
   KEGG R00726

4. pyruvate kinase, EC 2.7.1.40
   ADP + phosphoenolpyruvate + H+ → ATP + pyruvate  (system)
   Genes: WP_005357787.1
   Rhea 18157; KEGG R00200